One subsystem of Burkholderia.gladioli_3_model (LanCong07/maize), a genome-scale metabolic model of Burkholderia gladioli: 3 reactions.
The model file names no subsystems; reactions are grouped by the subsystem or pathway that their identifiers have in BiGG, VMH, KEGG or MetaCyc, so a group may be only a fragment of its pathway.

- CoA + R Mevalonate + 2 NADP+ <=> 2 H+ + Hydroxymethylglutaryl CoA + 2 NADPH in the cytosol. Hydroxymethylglutaryl CoA reductase (EC 1.1.1.34), no gene assigned.
- R 5 Phosphomevalonate + ATP => R 5 Diphosphomevalonate + ADP in the cytosol. Phosphomevalonate kinase (EC 2.7.4.2), no gene assigned.
- R 5 Diphosphomevalonate + ATP => ADP + CO2 + Isopentenyl diphosphate + Phosphate in the cytosol. Diphosphomevalonate decarboxylase (EC 4.1.1.33), no gene assigned.

Subsystem: Sterol Biosynthesis